One subsystem of AGORA 1.03 Staphylococcus xylosus DMB3-Bh1, a genome-scale metabolic model of Staphylococcus xylosus DMB3-Bh1: 180 reactions and 152 genes (part 1 of 2).

1. 1,2 diacylglycerol transport (extracellular to cytoplasm, n-C18:0)
   1,2-Diacyl-sn-glycerol (dioctadecanoyl, n-C18:0) [extracellular space] -> 1,2-Diacyl-sn-glycerol (dioctadecanoyl, n-C18:0) [cytosol]

2. meso-2,6-Diaminoheptanedioate transport via proton symport, reversible
   meso-2,6-Diaminoheptanedioate [extracellular space] + H+ [extracellular space] <-> meso-2,6-Diaminoheptanedioate [cytosol] + H+ [cytosol]

3. 3-Methyl-2-oxopentanoate transport via proton symport reversible
   3-methyl-2-oxopentanoate [extracellular space] + H+ [extracellular space] <-> 3-methyl-2-oxopentanoate [cytosol] + H+ [cytosol]

4. 4-aminobenzoic acid transport via proton symport
   4-Aminobenzoate [extracellular space] + H+ [extracellular space] -> 4-Aminobenzoate [cytosol] + H+ [cytosol]

5. 4-Hydroxybenzoate transport via proton symport
   4-hydroxybenzoate [extracellular space] + H+ [extracellular space] <-> 4-hydroxybenzoate [cytosol] + H+ [cytosol]

6. Acetaldehyde Reversible Transport
   acetaldehyde [extracellular space] <-> acetaldehyde [cytosol]

7. N-Acetyl-D-glucosamine transport via PEP:Pyr PTS
   N-acetyl-D-glucosamine [extracellular space] + Phosphoenolpyruvate [cytosol] -> N-acetyl-D-glucosamine 6-phosphate(2-) [cytosol] + pyruvate [cytosol]
   Genes: g.245259.CDS.1271 and g.245259.CDS.1630 and g.245259.CDS.1932 and g.245259.CDS.1932

8. Acetate Reversible Transport via Proton Symport
   acetate [extracellular space] + H+ [extracellular space] <-> acetate [cytosol] + H+ [cytosol]

9. Adenosine Transport Cnt3
   Adenosine [extracellular space] + H+ [extracellular space] <-> Adenosine [cytosol] + H+ [cytosol]
   Genes: g.245259.CDS.2147

10. 2-oxoglutarate reversible transport via symport
   2-Oxoglutarate [extracellular space] + H+ [extracellular space] <-> 2-Oxoglutarate [cytosol] + H+ [cytosol]
   Genes: g.245259.CDS.92

11. L-alanyl-L-aspartate transport via ABC system
   L-alanyl-L-aspartate [extracellular space] + ATP [cytosol] + H2O [cytosol] -> ADP [cytosol] + L-alanyl-L-aspartate [cytosol] + H+ [cytosol] + phosphate [cytosol]
   Genes: g.245259.CDS.1988 or g.245259.CDS.1010 or g.245259.CDS.368 or (g.245259.CDS.285 or g.245259.CDS.1314)

12. L-alanyl-L-glutamine transport via ABC system
   L-alanyl-L-glutamine [extracellular space] + ATP [cytosol] + H2O [cytosol] -> ADP [cytosol] + L-alanyl-L-glutamine [cytosol] + H+ [cytosol] + phosphate [cytosol]
   Genes: g.245259.CDS.1988 or g.245259.CDS.1010 or g.245259.CDS.368 or (g.245259.CDS.285 or g.245259.CDS.1314)

13. L-alanyl-L-glutamate transport via ABC system
   L-alanyl-L-glutamate [extracellular space] + ATP [cytosol] + H2O [cytosol] -> ADP [cytosol] + L-alanyl-L-glutamate [cytosol] + H+ [cytosol] + phosphate [cytosol]
   Genes: g.245259.CDS.1988 or g.245259.CDS.1010 or g.245259.CDS.368 or (g.245259.CDS.285 or g.245259.CDS.1314)

14. L-alanylglycine transport via ABC system
   L-alanylglycine [extracellular space] + ATP [cytosol] + H2O [cytosol] -> ADP [cytosol] + L-alanylglycine [cytosol] + H+ [cytosol] + phosphate [cytosol]
   Genes: g.245259.CDS.1988 or g.245259.CDS.1010 or g.245259.CDS.368 or (g.245259.CDS.285 or g.245259.CDS.1314)

15. L-alanyl-L-histidine transport via ABC system
   L-alanyl-L-histidine [extracellular space] + ATP [cytosol] + H2O [cytosol] -> ADP [cytosol] + L-alanyl-L-histidine [cytosol] + H+ [cytosol] + phosphate [cytosol]
   Genes: g.245259.CDS.1988 or g.245259.CDS.1010 or g.245259.CDS.368 or (g.245259.CDS.1314 or g.245259.CDS.285)

16. L-alanyl-L-leucine transport via ABC system
   L-alanyl-L-leucine [extracellular space] + ATP [cytosol] + H2O [cytosol] -> ADP [cytosol] + L-alanyl-L-leucine [cytosol] + H+ [cytosol] + phosphate [cytosol]
   Genes: g.245259.CDS.1988 or g.245259.CDS.1010 or g.245259.CDS.368 or (g.245259.CDS.1314 or g.245259.CDS.285)

17. L-alanyl-L-threonine transport via ABC system
   L-alanyl-L-threonine [extracellular space] + ATP [cytosol] + H2O [cytosol] -> ADP [cytosol] + L-alanyl-L-threonine [cytosol] + H+ [cytosol] + phosphate [cytosol]
   Genes: g.245259.CDS.1988 or g.245259.CDS.1010 or g.245259.CDS.368 or (g.245259.CDS.1314 or g.245259.CDS.285)

18. L-Alanine Reversible Transport via Proton Symport
   L-alanine [extracellular space] + H+ [extracellular space] <-> L-alanine [cytosol] + H+ [cytosol]
   Genes: g.245259.CDS.1073

19. Alanine-Sodium symporter
   L-alanine [extracellular space] + Sodium [extracellular space] <-> L-alanine [cytosol] + Sodium [cytosol]
   Genes: g.245259.CDS.569 or g.245259.CDS.1349

20. Allatoin transport in via proton symport
   Allantoin [extracellular space] + H+ [extracellular space] <-> Allantoin [cytosol] + H+ [cytosol]
   Genes: g.245259.CDS.2308

21. arbutin transport via PEP:Pyr PTS
   Arbutin [extracellular space] + Phosphoenolpyruvate [cytosol] -> Arbutin 6-phosphate [cytosol] + pyruvate [cytosol]
   Genes: g.245259.CDS.545 and g.245259.CDS.545 and g.245259.CDS.545 and g.245259.CDS.1630 and g.245259.CDS.1271

22. L-arabinose transport via ABC system, EC 3.6.3.17
   L-arabinose [extracellular space] + ATP [cytosol] + H2O [cytosol] -> ADP [cytosol] + L-arabinose [cytosol] + H+ [cytosol] + phosphate [cytosol]

23. L-arabinose transport via proton symport
   L-arabinose [extracellular space] + H+ [extracellular space] <-> L-arabinose [cytosol] + H+ [cytosol]
   Genes: g.245259.CDS.879

24. L arginine transport in via proton symport
   L-argininium(1+) [extracellular space] + H+ [extracellular space] -> L-argininium(1+) [cytosol] + H+ [cytosol]

25. Y+Lat2 Utilized Transport
   L-argininium(1+) [extracellular space] + Ornithine [cytosol] <-> L-argininium(1+) [cytosol] + Ornithine [extracellular space]
   Genes: g.245259.CDS.2165 or g.245259.CDS.114

26. arsenobetaine transport in via ABC system
   Arsenobetaine [extracellular space] + ATP [cytosol] + H2O [cytosol] -> ADP [cytosol] + Arsenobetaine [cytosol] + H+ [cytosol] + phosphate [cytosol]
   Genes: unknown gene and g.245259.CDS.1564 and unknown gene

27. arsenobetaine transport in via proton symport
   Arsenobetaine [extracellular space] + H+ [extracellular space] <-> Arsenobetaine [cytosol] + H+ [cytosol]
   Genes: g.245259.CDS.284 or g.245259.CDS.1275

28. L-asparagine reversible transport via proton symport
   L-asparagine [extracellular space] + H+ [extracellular space] <-> L-asparagine [cytosol] + H+ [cytosol]

29. arsenite transport via diffusion
   arsenite [extracellular space] <-> arsenite [cytosol]
   Genes: g.245259.CDS.1332 or g.245259.CDS.895

30. Arsenate transport via permease
   arsenate [extracellular space] <-> arsenate [cytosol]
   Genes: g.245259.CDS.1332 or g.245259.CDS.895

31. L-aspartate reversible transport via proton symport
   L-aspartate(1-) [extracellular space] + H+ [extracellular space] <-> L-aspartate(1-) [cytosol] + H+ [cytosol]

32. Biotin transport via ABC system
   ATP [cytosol] + Biotin [extracellular space] + H2O [cytosol] -> ADP [cytosol] + Biotin [cytosol] + H+ [cytosol] + phosphate [cytosol]
   Genes: g.245259.CDS.617

33. Calcium transport via proton antiport, irreversible
   calcium(2+) [extracellular space] + H+ [cytosol] -> calcium(2+) [cytosol] + H+ [extracellular space]
   Genes: unknown gene

34. cadmium transport out via ABC system, EC 3.6.3.3, 3.6.3.46
   ATP [cytosol] + Cadmium [cytosol] + H2O [cytosol] -> ADP [cytosol] + Cadmium [extracellular space] + H+ [cytosol] + phosphate [cytosol]
   Genes: g.245259.CDS.475

35. L-cysteinylglycine transport via ABC system
   ATP [cytosol] + L-cysteinylglycine [extracellular space] + H2O [cytosol] -> ADP [cytosol] + L-cysteinylglycine [cytosol] + H+ [cytosol] + phosphate [cytosol]
   Genes: g.245259.CDS.1988 or g.245259.CDS.1010 or g.245259.CDS.368 or (g.245259.CDS.1314 or g.245259.CDS.285)

36. choline transport via ABC system
   ATP [cytosol] + Choline [extracellular space] + H2O [cytosol] -> ADP [cytosol] + Choline [cytosol] + H+ [cytosol] + phosphate [cytosol]
   Genes: g.245259.CDS.521 and g.245259.CDS.650 and g.245259.CDS.477 and (g.245259.CDS.339 or g.245259.CDS.1714)

37. choline transport via proton symport, reversible
   Choline [extracellular space] + H+ [extracellular space] <-> Choline [cytosol] + H+ [cytosol]
   Genes: g.245259.CDS.352

38. Choline ABC transport
   ATP [cytosol] + Choline sulfate [extracellular space] + H2O [cytosol] -> ADP [cytosol] + Choline sulfate [cytosol] + H+ [cytosol] + phosphate [cytosol]
   Genes: g.245259.CDS.521 and g.245259.CDS.650 and g.245259.CDS.477 and (g.245259.CDS.1714 or g.245259.CDS.339)

39. citrate-Mg transport in via proton symport
   Citrate-Mg [extracellular space] + H+ [extracellular space] -> Citrate-Mg [cytosol] + H+ [cytosol]
   Genes: g.245259.CDS.141

40. CO2 Transporter via Diffusion
   CO2 [extracellular space] <-> CO2 [cytosol]
   Genes: unknown gene

41. cobalt transport in/out via permease (no H+)
   Co2+ [cytosol] <-> Co2+ [extracellular space]
   Genes: g.245259.CDS.470 or g.245259.CDS.793

42. L-carnitine transport via ABC system
   ATP [cytosol] + L-Carnitine [extracellular space] + H2O [cytosol] -> ADP [cytosol] + L-Carnitine [cytosol] + H+ [cytosol] + phosphate [cytosol]
   Genes: g.245259.CDS.521 and g.245259.CDS.650 and g.245259.CDS.477 and (g.245259.CDS.339 or g.245259.CDS.1714)

43. Crotono-betaine ABC transport
   ATP [cytosol] + crotonobetaine [extracellular space] + H2O [cytosol] -> ADP [cytosol] + crotonobetaine [cytosol] + H+ [cytosol] + phosphate [cytosol]
   Genes: g.245259.CDS.1564 and unknown genes

44. L-cysteine reversible transport via proton symport
   L-cysteine [extracellular space] + H+ [extracellular space] <-> L-cysteine [cytosol] + H+ [cytosol]

45. cytidine transport in via proton symport
   Cytidine [extracellular space] + H+ [extracellular space] -> Cytidine [cytosol] + H+ [cytosol]
   Genes: g.245259.CDS.2147

46. Cytidine Transport in via Sodium Symport
   Cytidine [extracellular space] + Sodium [extracellular space] -> Cytidine [cytosol] + Sodium [cytosol]
   Genes: g.245259.CDS.813

47. deoxyadenosine transport in via proton symport reversible
   2-deoxyadenosine [extracellular space] + H+ [extracellular space] <-> 2-deoxyadenosine [cytosol] + H+ [cytosol]
   Genes: g.245259.CDS.2147 and unknown gene

48. D-Alanine Transport via Proton Symport
   D-alanine [extracellular space] + H+ [extracellular space] <-> D-alanine [cytosol] + H+ [cytosol]
   Genes: (g.245259.CDS.779 or g.245259.CDS.2097 or g.245259.CDS.1804) or g.245259.CDS.1073 or (unknown gene and (g.245259.CDS.2097 or g.245259.CDS.779 or g.245259.CDS.1804))

49. deoxycytidine transport in via proton symport reversible
   Deoxycytidine [extracellular space] + H+ [extracellular space] <-> Deoxycytidine [cytosol] + H+ [cytosol]
   Genes: g.245259.CDS.2147

50. 2-dehydro-3-deoxy-D-gluconate transport via proton symport, reversible
   2-Dehydro-3-deoxy-D-gluconate [extracellular space] + H+ [extracellular space] <-> 2-Dehydro-3-deoxy-D-gluconate [cytosol] + H+ [cytosol]
   Genes: g.245259.CDS.387

51. deoxyguanosine transport in via proton symport
   Deoxyguanosine [extracellular space] + H+ [extracellular space] -> Deoxyguanosine [cytosol] + H+ [cytosol]
   Genes: g.245259.CDS.2147

52. deoxyinosine transport in via proton symport
   Deoxyinosine [extracellular space] + H+ [extracellular space] -> Deoxyinosine [cytosol] + H+ [cytosol]
   Genes: g.245259.CDS.2147

53. Deoxyribose transport via ABC system
   ATP [cytosol] + 2-deoxy-D-ribose [extracellular space] + H2O [cytosol] -> ADP [cytosol] + 2-deoxy-D-ribose [cytosol] + H+ [cytosol] + phosphate [cytosol]
   Genes: g.245259.CDS.1892 and g.245259.CDS.1822 and g.245259.CDS.1210 and g.245259.CDS.1803

54. d_Serine transport via proton symport
   H+ [extracellular space] + D-serine [extracellular space] <-> H+ [cytosol] + D-serine [cytosol]
   Genes: g.245259.CDS.1804 or g.245259.CDS.779 or g.245259.CDS.2097

55. deoxyuridine transport in via proton symport
   Deoxyuridine [extracellular space] + H+ [extracellular space] -> Deoxyuridine [cytosol] + H+ [cytosol]
   Genes: g.245259.CDS.2147

56. Ethanolamine transport in via proton symport
   etha [extracellular space] + H+ [extracellular space] -> Ethanolamine [cytosol] + H+ [cytosol]
   Genes: g.245259.CDS.289

57. iron (II) transport via ABC system
   ATP [cytosol] + Fe2+ [extracellular space] + H2O [cytosol] -> ADP [cytosol] + Fe2+ [cytosol] + H+ [cytosol] + phosphate [cytosol]
   Genes: g.245259.CDS.2044

58. Fe2 NAD oxidoreductase
   2 Fe2+ + H+ + NAD+ <-> 2 Fe3+ + NADH  (cytosol)
   Genes: g.245259.CDS.397

59. iron (III) transport via ABC system, EC 3.6.3.30
   ATP [cytosol] + Fe3+ [extracellular space] + H2O [cytosol] -> ADP [cytosol] + Fe3+ [cytosol] + H+ [cytosol] + phosphate [cytosol]
   Genes: unknown gene

60. Ferrichrome transport via ABC module
   ATP [cytosol] + Ferrichrome [extracellular space] + H2O [cytosol] -> ADP [cytosol] + Ferrichrome [cytosol] + H+ [cytosol] + phosphate [cytosol]
   Genes: (g.245259.CDS.1113 and (g.245259.CDS.1825 or g.245259.CDS.1039) and g.245259.CDS.1356) or (g.245259.CDS.23 and g.245259.CDS.179) or g.245259.CDS.396

61. iron (III) dicitrate transport via ABC system
   ATP [cytosol] + 2 Citrate [extracellular space] + Fe3+ [extracellular space] + H2O [cytosol] -> ADP [cytosol] + 2 Citrate [cytosol] + Fe3+ [cytosol] + H+ [cytosol] + phosphate [cytosol]
   Genes: g.245259.CDS.2059

62. formate transport in via proton symport
   Formate [extracellular space] + H+ [extracellular space] <-> Formate [cytosol] + H+ [cytosol]

63. D-fructose transport via PEP:Pyr PTS
   D-Fructose [extracellular space] + Phosphoenolpyruvate [cytosol] -> D-Fructose 1-phosphate [cytosol] + pyruvate [cytosol]
   Genes: g.245259.CDS.1972 and g.245259.CDS.1630 and g.245259.CDS.1972 and g.245259.CDS.1271 and g.245259.CDS.1972

64. Galactitol transport via PEP:Pyr PTS
   galactitol [extracellular space] + Phosphoenolpyruvate [cytosol] -> Galactitol 1-phosphate [cytosol] + pyruvate [cytosol]
   Genes: unknown genes and g.245259.CDS.1630 and unknown gene and g.245259.CDS.1271

65. D-galactose transport via ABC system, EC 3.6.3.17
   ATP [cytosol] + D-Galactose [extracellular space] + H2O [cytosol] -> ADP [cytosol] + D-Galactose [cytosol] + H+ [cytosol] + phosphate [cytosol]

66. D-Galactose Transport via Proton Symport
   D-Galactose [extracellular space] + 2 H+ [extracellular space] <-> D-Galactose [cytosol] + 2 H+ [cytosol]
   Genes: g.245259.CDS.879

67. D-glucosamine transport via PEP:Pyr PTS
   D-Glucosamine [extracellular space] + Phosphoenolpyruvate [cytosol] -> D-Glucosamine 6-phosphate [cytosol] + pyruvate [cytosol]
   Genes: g.245259.CDS.1271 and g.245259.CDS.1630

68. gbbtn[c] ABC transport
   ATP [cytosol] + gamma-butyrobetaine [extracellular space] + H2O [cytosol] -> ADP [cytosol] + gamma-butyrobetaine [cytosol] + H+ [cytosol] + phosphate [cytosol]
   Genes: g.245259.CDS.1564 and unknown genes

69. Glycoaldehydye reversible transport
   glycolaldehyde [extracellular space] <-> glycolaldehyde [cytosol]

70. D-gluconate transport via proton symport, reversible
   D-gluconate [extracellular space] + H+ [extracellular space] <-> D-gluconate [cytosol] + H+ [cytosol]
   Genes: g.245259.CDS.67 or g.245259.CDS.2168 or g.245259.CDS.394 or g.245259.CDS.479

71. D-glucose transport via ABC system, EC 3.6.3.17
   ATP [cytosol] + D-glucose [extracellular space] + H2O [cytosol] -> ADP [cytosol] + D-glucose [cytosol] + H+ [cytosol] + phosphate [cytosol]

72. D-glucose transport via PEP:Pyr PTS
   D-glucose [extracellular space] + Phosphoenolpyruvate [cytosol] -> D-Glucose 6-phosphate [cytosol] + pyruvate [cytosol]
   Genes: (g.245259.CDS.591 and g.245259.CDS.591 and (g.245259.CDS.1214 or g.245259.CDS.591)) or (g.245259.CDS.591 and g.245259.CDS.1271 and (g.245259.CDS.1214 or g.245259.CDS.591) and g.245259.CDS.1630 and g.245259.CDS.591) or ((g.245259.CDS.2107 or g.245259.CDS.146 or g.245259.CDS.985) and (g.245259.CDS.985 or g.245259.CDS.2107 or g.245259.CDS.146))

73. L-glutamine transport via ABC system, EC 3.6.3.21
   ATP [cytosol] + L-glutamine [extracellular space] + H2O [cytosol] -> ADP [cytosol] + L-glutamine [cytosol] + H+ [cytosol] + phosphate [cytosol]
   Genes: g.245259.CDS.459 and unknown genes

74. L-glutamine reversible transport via proton symport
   L-glutamine [extracellular space] + H+ [extracellular space] <-> L-glutamine [cytosol] + H+ [cytosol]

75. L-glutamate transport via proton symport, reversible
   L-glutamate(1-) [extracellular space] + H+ [extracellular space] <-> L-glutamate(1-) [cytosol] + H+ [cytosol]
   Genes: g.245259.CDS.2084 or g.245259.CDS.896

76. Glycyl-L-asparagine transport via ABC system
   ATP [cytosol] + Glycyl-L-asparagine [extracellular space] + H2O [cytosol] -> ADP [cytosol] + Glycyl-L-asparagine [cytosol] + H+ [cytosol] + phosphate [cytosol]
   Genes: g.245259.CDS.1988 or g.245259.CDS.1010 or g.245259.CDS.368 or (g.245259.CDS.285 or g.245259.CDS.1314)

77. Glycyl-L-aspartate transport via ABC system
   ATP [cytosol] + Glycyl-L-aspartate [extracellular space] + H2O [cytosol] -> ADP [cytosol] + Glycyl-L-aspartate [cytosol] + H+ [cytosol] + phosphate [cytosol]
   Genes: g.245259.CDS.1988 or g.245259.CDS.1010 or g.245259.CDS.368 or (g.245259.CDS.1314 or g.245259.CDS.285)

78. Glycine betaine transport via ABC system
   ATP [cytosol] + glycine betaine [extracellular space] + H2O [cytosol] -> ADP [cytosol] + glycine betaine [cytosol] + H+ [cytosol] + phosphate [cytosol]
   Genes: (unknown gene and g.245259.CDS.1564 and unknown gene) or g.245259.CDS.1702 or g.245259.CDS.1564

79. Glycine betaine transport via proton symport, reversible
   glycine betaine [extracellular space] + H+ [extracellular space] <-> glycine betaine [cytosol] + H+ [cytosol]
   Genes: g.245259.CDS.284 or g.245259.CDS.1275

80. glycerol-3-phosphate transport in via proton symport
   Glycerol 3-phosphate [extracellular space] + H+ [extracellular space] <-> Glycerol 3-phosphate [cytosol] + H+ [cytosol]
   Genes: g.245259.CDS.2284

81. glycolate transport via proton symport, reversible
   glycolate [extracellular space] + H+ [extracellular space] <-> glycolate [cytosol] + H+ [cytosol]

82. Gly-Cys ABC transporter
   ATP [cytosol] + Gly-Cys [extracellular space] + H2O [cytosol] -> ADP [cytosol] + Gly-Cys [cytosol] + H+ [cytosol] + phosphate [cytosol]
   Genes: g.245259.CDS.1988 or g.245259.CDS.1010 or g.245259.CDS.368 or (g.245259.CDS.285 or g.245259.CDS.1314)

83. Glycerol Transport via Channel
   Glycerol [cytosol] <-> Glycerol [extracellular space]
   Genes: g.245259.CDS.1204

84. Glycyl-L-glutamine transport via ABC system
   ATP [cytosol] + Glycyl-L-glutamine [extracellular space] + H2O [cytosol] -> ADP [cytosol] + Glycyl-L-glutamine [cytosol] + H+ [cytosol] + phosphate [cytosol]
   Genes: g.245259.CDS.1988 or g.245259.CDS.1010 or g.245259.CDS.368 or (g.245259.CDS.285 or g.245259.CDS.1314)

85. Glycyl-L-glutamate transport via ABC system
   ATP [cytosol] + Glycyl-L-glutamate [extracellular space] + H2O [cytosol] -> ADP [cytosol] + Glycyl-L-glutamate [cytosol] + H+ [cytosol] + phosphate [cytosol]
   Genes: g.245259.CDS.1988 or g.245259.CDS.1010 or g.245259.CDS.368 or (g.245259.CDS.285 or g.245259.CDS.1314)

86. Transport of Glycylleucine by the Apical Pept1 Amino Acid Transporters
   Glycylleucine [extracellular space] + H+ [extracellular space] -> Glycylleucine [cytosol] + H+ [cytosol]
   Genes: g.245259.CDS.1988 or g.245259.CDS.1010 or g.245259.CDS.368 or (g.245259.CDS.285 or g.245259.CDS.1314)

87. Glycyl-L-methionine transport via ABC system
   ATP [cytosol] + Glycyl-L-methionine [extracellular space] + H2O [cytosol] -> ADP [cytosol] + Glycyl-L-methionine [cytosol] + H+ [cytosol] + phosphate [cytosol]
   Genes: g.245259.CDS.1988 or g.245259.CDS.1010 or g.245259.CDS.368 or (g.245259.CDS.285 or g.245259.CDS.1314)

88. Glycyl-L-phenylalanine transport via ABC system
   ATP [cytosol] + Glycylphenylalanine [extracellular space] + H2O [cytosol] -> ADP [cytosol] + Glycylphenylalanine [cytosol] + H+ [cytosol] + phosphate [cytosol]
   Genes: g.245259.CDS.1988 or g.245259.CDS.1010 or g.245259.CDS.368 or (g.245259.CDS.285 or g.245259.CDS.1314)

Subsystem: Transport, extracellular